One subsystem of Mergem of iBsu1103v2 translated to bigg (mergem v1.1.0) (felipeg210303/Bacillus_GEMs_Paper), a genome-scale metabolic model of an organism or community that the file does not name: 4 reactions and 4 genes.
The model file names no subsystems; reactions are grouped by the subsystem or pathway that their identifiers have in BiGG, VMH, KEGG or MetaCyc, so a group may be only a fragment of its pathway.

1. L-alanyl-gamma-glutamate epimerase, EC 5.1.1.20
   L-alanine-D-glutamate_C8H13N2O5 <-> L-alanine-L-glutamate_C8H13N2O5  (cytosol)
   Genes: peg.1300

2. L-alanyl-gamma-L-glutamate peptidase, EC 3.4.13.18
   H2O_H2O + L-alanine-L-glutamate_C8H13N2O5 <-> L-Glutamate_C5H8NO4 + L-Alanine_C3H7NO2  (cytosol)
   Genes: peg.282

3. D-Ala-D-Ala dipeptidase, EC 3.4.13.22
   H2O_H2O + Ala-Ala_C6H12N2O3 <-> 2 D-Alanine_C3H7NO2  (cytosol)
   Genes: peg.1294

4. ATPN-acetyl-D-glucosamine 6-phosphotransferase, EC 2.7.1.59
   ATP_C10H13N5O13P3 + N-Acetyl-D-glucosamine_C8H15NO6 <-> ADP_C10H13N5O10P2 + N-Acetyl-D-glucosamine 6-phosphate  (cytosol)
   Genes: GROWMATCH

Subsystem: Murein Recycling